Purine metabolism in Rhodopseudomonas palustris CGA009
Subsystem of Rhodopseudomonas_palustris_CGA009 (jacksoncomes/CGA009_PHA_Modeling), a genome-scale metabolic model of Rhodopseudomonas palustris CGA009. It holds 62 reactions and 45 genes.

reaction | equation | compartment | EC | gene rule | PMID
ATP:dIDP phosphotransferase | ATP + dIDP <=> ADP + dITP | cytosol | 2.7.4.6 | RPA3056 | -
2-Deoxyinosine-5-triphosphate pyrophosphohydrolase | dITP + H2O => 2'-Deoxyinosine5'-phosphate + H + Diphosphate | cytosol | 3.6.1.19 | RPA0328 | -
Deoxyinosine:orthophosphate ribosyltransferase | Deoxyinosine + Orthophosphate <=> 2-Deoxy-D-ribose1-phosphate + Hypoxanthine | cytosol | 2.4.2.4 | RPA4147 | -
Deoxyguanosine:orthophosphate ribosyltransferase | Deoxyguanosine + Orthophosphate <=> 2-Deoxy-D-ribose1-phosphate + Guanine | cytosol | 2.4.2.4 | RPA4147 | -
GMPpyrophosphate phosphoribosyltransferase | Guanine + 5-Phospho-alpha-D-ribose1-diphosphate <=> GMP + Diphosphate | cytosol | 2.4.2.7, 2.4.2.22 | (RPA2179) or (RPA4492) | -
ATP(d)GMP phosphotransferase | ATP + GMP <=> ADP + GDP | cytosol | 2.7.4.8 | RPA3069 | -
NADHguanosine-5-phosphate oxidoreductase(deaminating) | GMP + 2 H + NADPH => IMP + NADP + NH3 | cytosol | 1.7.1.7 | RPA4561 | -
IMPNAD+ oxidoreductase | H2O + IMP + NAD => H + NADH + Xanthosine5'-phosphate | cytosol | 1.1.1.205 | RPA2200 | -
Xanthosine-5-phosphateL-glutamine amido-ligase (AMP-forming) | ATP + L-Glutamine + H2O + Xanthosine5'-phosphate => AMP + L-Glutamate + GMP + 2 H + Diphosphate | cytosol | 6.3.5.2 | (RPA0418) or (RPA2203) | -
5-Phosphoribosylaminepyrophosphate phosphoribosyltransferase | L-Glutamine + H2O + 5-Phospho-alpha-D-ribose1-diphosphate <=> L-Glutamate + Diphosphate + 5-Phosphoribosylamine | cytosol | 2.4.2.14 | RPA3091 | -
5-Phospho-D-ribosylamineglycine ligase (ADP-forming) | ATP + Glycine + 5-Phosphoribosylamine => ADP + 5'-Phosphoribosylglycinamide + H + Orthophosphate | cytosol | 6.3.4.13 | RPA1162 | -
10-Formyltetrahydrofolate5-phosphoribosylglycinamide | 10-Formyltetrahydrofolate + 5'-Phosphoribosylglycinamide <=> 5'-Phosphoribosyl-N-formylglycinamide + H + Tetrahydrofolate | cytosol | 2.1.2.2 | RPA3052 | -
10-Formyltetrahydrofolate5-phosphoribosyl-5-amino-4- | 10-Formyltetrahydrofolate + 1-(5'-Phosphoribosyl)-5-amino-4-imidazolecarboxamide <=> 1-(5'-Phosphoribosyl)-5-formamido-4-imidazolecarboxamide + Tetrahydrofolate | cytosol | 2.1.2.3 | RPA0028 | -
IMP 1,2-hydrolase (decyclizing) | H2O + IMP <=> 1-(5'-Phosphoribosyl)-5-formamido-4-imidazolecarboxamide | cytosol | 2.1.2.3 | RPA0028 | -
5-PhosphoribosylformylglycinamideL-glutamine amido-ligase | ATP + 5'-Phosphoribosyl-N-formylglycinamide + L-Glutamine + H2O => ADP + 2-(Formamido)-N1-(5'-phosphoribosyl)acetamidine + L-Glutamate + H + Orthophosphate | cytosol | 6.3.5.3 | RPA1597 and RPA3818 and RPA3820 | -
2-(Formamido)-N1-(5-phosphoribosyl)acetamidine cyclo-ligase | ATP + 2-(Formamido)-N1-(5'-phosphoribosyl)acetamidine => ADP + Aminoimidazoleribotide + 2 H + Orthophosphate | cytosol | 6.3.3.1 | RPA3051 | -
NCAIR synthetase and NCAIR mutase | Aminoimidazoleribotide + ATP + HCO3- => ADP + 1-(5-Phospho-D-ribosyl)-5-amino-4-imidazolecarboxylate + H + Orthophosphate | cytosol | 6.3.4.18, 5.4.99.18 | RPA4174 and RPA4175 | -
1-(5-Phospho-D-ribosyl)-5-amino-4-imidazolecarboxylate carboxy-lyase | 1-(5-Phospho-D-ribosyl)-5-amino-4-imidazolecarboxylate + H => Aminoimidazoleribotide + CO2 | cytosol | 4.1.1.21 | RPA4174 and RPA4175 | -
1-(5-Phosphoribosyl)-5-amino-4-carboxyimidazoleL-aspartate ligase | L-Aspartate + ATP + 1-(5-Phospho-D-ribosyl)-5-amino-4-imidazolecarboxylate => ADP + H + Orthophosphate + 1-(5'-Phosphoribosyl)-5-amino-4-(N-succinocarboxamide)-imidazole | cytosol | 6.3.2.6 | (RPA0558) or (RPA3821) | -
1-(5-Phosphoribosyl)-5-amino-4-(N-succinocarboxamide)-imidazole | 1-(5'-Phosphoribosyl)-5-amino-4-(N-succinocarboxamide)-imidazole <=> 1-(5'-Phosphoribosyl)-5-amino-4-imidazolecarboxamide + Fumarate | cytosol | 4.3.2.2 | RPA3817 | -
N6-(1,2-Dicarboxyethyl)AMP AMP-lyase | N6-(1,2-Dicarboxyethyl)-AMP <=> AMP + Fumarate | cytosol | 4.3.2.2 | RPA3817 | -
1-(5'-Phosphoribosyl)-5-amino-4-imidazolecarboxamide:pyrophosphate phosphoribosyltransferase | 1-(5'-Phosphoribosyl)-5-amino-4-imidazolecarboxamide + H + Diphosphate <=> 5-Amino-4-imidazolecarboxyamide + 5-Phospho-alpha-D-ribose1-diphosphate | cytosol | 2.4.2.7 | RPA4492 | -
AMPpyrophosphate phosphoribosyltransferase | Adenine + 5-Phospho-alpha-D-ribose1-diphosphate <=> AMP + Diphosphate | cytosol | 2.4.2.7 | RPA4492 | -
XMPpyrophosphate phosphoribosyltransferase | 5-Phospho-alpha-D-ribose1-diphosphate + Xanthine => Diphosphate + Xanthosine5'-phosphate | cytosol | 2.4.2.22 | RPA2179 | -
Xanthosine-5'-phosphate:ammonia ligase (AMP-forming) | ATP + NH3 + Xanthosine5'-phosphate => AMP + GMP + 2 H + Diphosphate | cytosol | 6.3.5.2 | (RPA0418) or (RPA2203) | -
Guanosine 5-monophosphate phosphohydrolase | GMP + H2O => Guanosine + Orthophosphate | cytosol | 3.1.3.5 | (RPA0955) or (RPA2841) | -
Xanthosine 5-phosphate phosphohydrolase | H2O + Xanthosine5'-phosphate => Orthophosphate + Xanthosine | cytosol | 3.1.3.5 | (RPA0955) or (RPA2841) | -
IMPL-aspartate ligase (GDP-forming) | L-Aspartate + GTP + IMP => N6-(1,2-Dicarboxyethyl)-AMP + GDP + 2 H + Orthophosphate | cytosol | 6.3.4.4 | RPA4295 | -
Inosine 5-monophosphate phosphohydrolase | H2O + IMP => Inosine + Orthophosphate | cytosol | 3.1.3.5 | (RPA0955) or (RPA2841) | -
ATPAMP phosphotransferase | AMP + ATP => 2 ADP | cytosol | 2.7.4.3 | RPA3229 | -
ATP:AMP phosphotransferase | ATP + dAMP <=> ADP + dADP | cytosol | 2.7.4.3 | RPA3229 | -
dATP:pyruvate 2-O-phosphotransferase | dADP + H + Phosphoenolpyruvate => dATP + Pyruvate | cytosol | 2.7.1.40 | (RPA2271) or (RPA4193) | -
ATPnucleoside-diphosphate phosphatransferase | ATP + dADP <=> ADP + dATP | cytosol | 2.7.4.6 | RPA3056 | -
ATP phosphohydrolase | ATP + H2O => ADP + H + Orthophosphate | cytosol | 3.6.1.8 | RPA2811 | -
ATP pyrophosphate-lyase (cyclizing) | ATP => 2',3'-CyclicAMP + Diphosphate | cytosol | 4.6.1.1 | (RPA0786) or (RPA1202) or (RPA1582) or (RPA1796) or (RPA1965) or (RPA2291) | -
ATPsulfate adenylyltransferase | ATP + H + Sulfate => Adenylylsulfate + Diphosphate | cytosol | 2.7.7.4 | RPA0752 and RPA0753 | -
ATPadenylylsulfate 3-phosphotransferase | Adenylylsulfate + ATP => ADP + H + 3'-Phosphoadenylylsulfate | cytosol | 2.7.1.25 | RPA0753 | -
Adenosine 3',5'-bisphosphate 3'-phosphohydrolase | H2O + Adenosine3',5'-bisphosphate => AMP + Orthophosphate | cytosol | 3.1.3.73 | RPA1625 | -
XTP pyrophosphohydrolase | H2O + XTP => H + Diphosphate + Xanthosine5'-phosphate | cytosol | 3.6.1.19 | RPA0328 | -
GTP:pyruvate 2-O-phosphotransferase | GDP + H + Phosphoenolpyruvate => GTP + Pyruvate | cytosol | 2.7.1.40 | (RPA2271) or (RPA4193) | -
ATP:GTP 3-pyrophosphotransferase | ATP + GTP => AMP + Guanosine3'-diphosphate5'-triphosphate + H | cytosol | 2.7.6.5 | RPA2693 | -
Guanosine-3,5-bis(diphosphate) 3-pyrophosphohydrolase | Guanosine3',5'-bis(diphosphate) + H2O => GDP + Diphosphate | cytosol | 2.7.6.5 | RPA2693 | -
Adenosine 5-monophosphate phosphohydrolase | AMP + H2O => Adenosine + Orthophosphate | cytosol | 3.1.3.5 | (RPA0955) or (RPA2841) | -
Adenosine:phosphate alpha-D-ribosyltransferase | Adenosine + Orthophosphate <=> Adenine + D-Ribose 1-phosphate | cytosol | 2.4.2.1 | RPA4821 | -
ATPnucleoside-diphosphate phosphatransferase | ATP + GDP <=> ADP + GTP | cytosol | 2.7.4.6 | RPA3056 | -
Ureidoglycolate amidohydrolase (decarboxylating) | 2 H + H2O + (-)-Ureidoglycolate => CO2 + Glyoxylate + 2 NH3 | cytosol | 3.5.3.19 | RPA0554 | -
ATPnucleoside-diphosphate phosphatransferase | ATP + IDP <=> ADP + ITP | cytosol | 2.7.4.6 | RPA3056 | -
Inosine 5-triphosphate pyrophosphohydrolase | H2O + ITP => H + IMP + Diphosphate | cytosol | 3.6.1.8, 3.6.1.19 | (RPA0328) or (RPA2811) | -
ADPribose ribophosphohydrolase | ADP-ribose + H2O => AMP + 2 H + D-Ribose5-phosphate | cytosol | 3.6.1.13 | RPA3687 | -
2-Deoxyadenosine 5-monophosphate phosphohydrolase | dAMP + H2O => Deoxyadenosine + Orthophosphate | cytosol | 3.1.3.5 | (RPA0955) or (RPA2841) | -
rxn04132 | 5-Hydroxyisourate + H2O => CO2 + (R)-Allantoin | cytosol | - | - | -
rxn04133 | 5-Hydroxyisourate + H2O => (S)-Allantoin + CO2 | cytosol | - | - | -
rxn04456 | 5-Hydroxy-2-oxo-4-ureido-2,5-dihydro-1H-imidazole-5-carboxylate + H => (S)-Allantoin + CO2 | cytosol | - | - | -
rxn04457 | 5-Hydroxy-2-oxo-4-ureido-2,5-dihydro-1H-imidazole-5-carboxylate + H => CO2 + (R)-Allantoin | cytosol | - | - | -
Ribonucleotide reductase ADP | ADP + Thioredoxin => dADP + H2O + Thioredoxindisulfide | cytosol | 1.17.4.1 | RPA2977 | -
Ribonucleotide reductase GDP | GDP + Thioredoxin => dGDP + H2O + Thioredoxindisulfide | cytosol | 1.17.4.1 | RPA2977 | -
ATP(d)GMP phosphotransferase | ATP + dGMP <=> ADP + dGDP | cytosol | 2.7.4.8 | RPA3069 | -
dGTP:pyruvate 2-O-phosphotransferase | dGDP + H + Phosphoenolpyruvate => dGTP + Pyruvate | cytosol | 2.7.1.40 | (RPA2271) or (RPA4193) | -
2-Deoxyguanosine 5-triphosphate pyrophosphohydrolase | dGTP + H2O => dGMP + H + Diphosphate | cytosol | 3.6.1.19 | RPA0328 | -
2-Deoxyguanosine 5-monophosphate phosphohydrolase | dGMP + H2O => Deoxyguanosine + Orthophosphate | cytosol | 3.1.3.5 | (RPA0955) or (RPA2841) | -
dGTP triphosphohydrolase | dGTP + H2O <=> Deoxyguanosine + Triphosphate | cytosol | 3.1.5.1 | RPA2855 | -
ATPnucleoside-diphosphate phosphatransferase | ATP + dGDP <=> ADP + dGTP | cytosol | 2.7.4.6 | RPA3056 | -

Genes: RPA3056, RPA4147, RPA4492, RPA3229, RPA2811, RPA0786, RPA1202, RPA1582, RPA1796, RPA1965, RPA2291, RPA0752, RPA0753, RPA1625, RPA1162, RPA0418, RPA2203, RPA2200, RPA0328, RPA3069, RPA4295, RPA3817, RPA4174, RPA4175, RPA3091, RPA0028, RPA1597, RPA3818, RPA3820, RPA3051, RPA3052, RPA2271, RPA4193, RPA2693, RPA0955, RPA2841, RPA0554, RPA3687, RPA4561, RPA2179, RPA4821, RPA2855, RPA0558, RPA3821, RPA2977